Triacylglycerol degradation in an organism or community that the file does not name
Subsystem of iNaus (maureencarey/paradigm), a genome-scale metabolic model of an organism or community that the file does not name. It holds 4 reactions.
The model file names no subsystems; reactions are grouped by the subsystem or pathway that their identifiers have in BiGG, VMH, KEGG or MetaCyc, so a group may be only a fragment of its pathway.

1. Diacylglycerol acylhydrolase (16:0/22:6(4Z,7Z,10Z,13Z,16Z,19Z))
   1,2-Diacyl-sn-glycerol(16:0/22:6(4Z,7Z,10Z,13Z,16Z,19Z)) + H2O => Cervonic acid, C22:6 n-3 + H+ + 1-monoacylglycerol (16:0)  (cytoplasm)

2. Diacylglycerol acylhydrolase (18:0/22:6(4Z,7Z,10Z,13Z,16Z,19Z))
   1,2-Diacyl-sn-glycerol(18:0/22:6(4Z,7Z,10Z,13Z,16Z,19Z)) + H2O => Cervonic acid, C22:6 n-3 + H+ + 1-monoacylglycerol (18:0)  (cytoplasm)

3. Diacylglycerol acylhydrolase (18:0/18:2(9Z,12Z))
   1,2-Diacyl-sn-glycerol(18:0/18:2(9Z,12Z)) + H2O => H+ + Linoleic acid (all cis C18:2) n-6 + 1-monoacylglycerol (18:0)  (cytoplasm)

4. Diacylglycerol acylhydrolase (16:0/18:2(9Z,12Z))
   1,2-Diacyl-sn-glycerol(16:0/18:2(9Z,12Z)) + H2O => H+ + Linoleic acid (all cis C18:2) n-6 + 1-monoacylglycerol (16:0)  (cytoplasm)